One subsystem of GCA_002959915.1 (dienerlab/2026_strain_course), a genome-scale metabolic model of an organism or community that the file does not name: 3 reactions and 3 genes.

reaction | equation | compartment | EC | gene rule | PMID
UDP-3-O-[(3R)-3-hydroxymyristoyl]-N-acetylglucosamine amidohydrolase | H2O + UDP-3-O-(beta-hydroxymyristoyl)-N-acetylglucosamine ⇌ Acetate + UDP-3-O-(beta-hydroxymyristoyl)-D-glucosamine | cytosol | 3.5.1.108 | PPDE01000011_1_67 | -
UDP-2,3-bis(3-hydroxytetradecanoyl)glucosamine:2,3-bis-(3-hydroxytetradecanoyl)-alpha-D-glucosaminyl-1-phosphate 2,3-bis(3-hydroxytetradecanoyl)-glucosaminyltransferase | UDP-2,3-bis(3-hydroxytetradecanoyl)glucosamine + Lipid X ⇌ UDP + Lipid A disaccharide | cytosol | 2.4.1.182 | PPDE01000011_1_63 | -
ATP:2,3,2',3'-tetrakis(3-hydroxytetradecanoyl)-D-glucosaminyl-beta-D-1,6-glucosaminyl-alpha-phosphate 4-O'-phosphotransferase | ATP + Lipid A disaccharide → H+ + ADP + Lipid IV(A) | cytosol | 2.7.1.130 | PPDE01000011_1_60 | -

Subsystem: lipid IVA biosynthesis (generic)